AGORA2 Escherichia coli 8 0416: Nucleotide salvage pathway
Organism: Escherichia coli 8 0416
4 reactions and 6 genes.

1. Adenine Phosphoribosyltransferase, EC 2.4.2.7, 2.4.2.8
   Adenine + 5-Phospho-alpha-D-ribose 1-diphosphate → AMP + Diphosphate  (cytosol)
   Genes: BF06_RS22790 or WP_001301904.1
   Rhea 16612; KEGG R00190; MetaNetX MNXR95482

2. Guanine Phosphoribosyltransferase, EC 2.4.2.22, 2.4.2.7, 2.4.2.8
   Guanine + 5-Phospho-alpha-D-ribose 1-diphosphate → GMP + Diphosphate  (cytosol)
   Genes: BF06_RS24630 or BF06_RS23950
   Rhea 25427; KEGG R01229; MetaNetX MNXR100409

3. Hypoxanthine Phosphoribosyltransferase (Hypoxanthine), EC 2.4.2.8
   Hypoxanthine + 5-Phospho-alpha-D-ribose 1-diphosphate → IMP + Diphosphate  (cytosol)
   Genes: BF06_RS24630
   Rhea 17976; KEGG R01132; MetaNetX MNXR100752

4. uracil phosphoribosyltransferase, EC 2.4.2.9
   5-Phospho-alpha-D-ribose 1-diphosphate + uracil → Diphosphate + UMP  (cytosol)
   Genes: (WP_001295473.1 or BF06_RS10730) and unknown gene
   KEGG R00966; MetaNetX MNXR105142